One subsystem of Model Exported from COBRA Toolbox (emilpaulitz/PCM), a genome-scale metabolic model of an organism or community that the file does not name: 4 reactions and 5 genes.

1. L-cysteinylglycine dipeptidase, EC 3.4.11.1, 3.4.11.2, 3.4.11.23, 3.4.13.-
   H2O, water + Cys-Gly => Glycine + Cysteine  (chloroplast)
   Genes: LOC116250135
   Note: Imported from aragem model, gpr from Uniprot

2. gamma-L-glutamyl-L-cysteine:glycine ligase (ADP-forming), EC 6.3.2.3
   Adenosine 5-triphosphate + Glycine + gamma-L-Glutamyl-L-cysteine => Adenosine 5-diphosphate + Orthophosphate + Glutathione + 2 H+, proton  (chloroplast)
   Note: Imported from aragem model, gpr from Uniprot

3. L-glutamate:L-cysteine gamma-ligase (ADP-forming), EC 6.3.2.2
   Adenosine 5-triphosphate + Glutamate + Cysteine => Adenosine 5-diphosphate + Orthophosphate + gamma-L-Glutamyl-L-cysteine  (chloroplast)
   Genes: lcl_NC_045149.1_prot_XP_031502057.1_696 or lcl_NC_045149.1_prot_XP_031502058.1_697

4. 5-oxo-L-proline amidohydrolase (ATP-hydrolysing), EC 3.5.2.9
   2 H2O, water + Adenosine 5-triphosphate + 5-Oxoproline => Adenosine 5-diphosphate + Orthophosphate + Glutamate + 2 H+, proton  (chloroplast)
   Genes: Potri.017G124400 or Potri.004G091000
   Note: Evidence and GPR from Uniprot or BRENDA

Subsystem: MetaCyc:gamma-glutamyl cycle (plant pathway)